KBase model GCF_000832985.1: Exchange and demand reactions
Organism: Priestia megaterium NBRC 15308 = ATCC 14581
148 reactions.

Boundary reactions, extracellular space, leaves the system: Gly-Gln; ARSENOBETAINE; L-Serine; Amylotriose; GLCN; BET; Gly-Cys; D-Alanine; L-Aspartate; GABA; Cytosine; D-Mannitol; L-methionine R-oxide; Sulfoacetate; Deoxyguanosine; hexanesulfonate; Acetoacetate; Gly-Met; Taurine; Thymidine; Spermidine; Maltohexaose; L-Cysteate; Inosine; gly-asp-L; Vitamin B12; N-Acetyl-D-glucosamine; CELB; Butyro-betaine; L-Alanine; Fumarate; Deoxycytidine; Gly-Phe; Butyrate; Ornithine; Thyminose; Glycerol-3-phosphate; Isethionate; Thiamin; D-Methionine; Sorbitol; Hg2+; Sucrose; Maltose; Nitrite; MOPS; Ala-His; Adenosine; Uracil; Ursin; Uridine; Cys-Gly; H2S2O3; L-Malate; L-Glutamine; L-Valine; Ala-Gln; Cd2+; Cbl; L-alanylglycine; Ala-Leu; BIOT; L-Methionine S-oxide; L-Glutamate; GLUM; L-Arabinose; Pb; L-Methionine; PAN; Allantoin; Arsenate; CO2; Succinate; Vitamin B12r; L-Arginine; Gly-Tyr; Riboflavin; Galactose; (R)-3-Hydroxybutanoate; ala-L-asp-L; Gly-Leu; methanesulfonate; ala-L-glu-L; L-Lysine; Nitrate; Ferrichrome; gly-glu-L; Cytidine; Deoxyadenosine; Heme; met-L-ala-L; Malonate; Deoxyinosine; L-Tryptophan; Xylose; D-Galactonate; Aminoethanol; L-Leucine; 4-Hydroxy-benzylalcohol; D-Ribose; Arsenite; gly-pro-L; Glycerol; PPi; Putrescine; TRHL; L-Proline; Deoxyuridine; ethanesulfonate; Glycine; D-Gulitol; Melibiose; Salicin; L-Isoleucine; Dulcose; D-Mannose; L-Lactate; XAN; 2-Oxoglutarate; HYXN; D-Serine; butanesulfonate; Formate; ala-L-Thr-L; crotonobetaine; gly-asn-L; D-Fructose.

Boundary reactions, extracellular space, both ways: Fe2+; Ca2+; O2; H+; Sulfate; Mn2+; Cl-; fe3; K+; Co2+; Phosphate; Cu2+; Zn2+; Mg; D-Glucose; NH3; Na+; H2O.

Boundary reactions, cytosol, leaves the system: Biomass; glycogen(n-1); S-Adenosyl-4-methylthio-2-oxobutanoate.